Murein Biosynthesis in an organism or community that the file does not name
Subsystem of GCF_001423925 (apachecolab/GEM-Generation-Pipeline), a genome-scale metabolic model of an organism or community that the file does not name. It holds 13 reactions and 5 genes.
The model file names no subsystems; reactions are grouped by the subsystem or pathway that their identifiers have in BiGG, VMH, KEGG or MetaCyc, so a group may be only a fragment of its pathway.

- N-Acetyl-D-mannosamine + H2O + Phosphoenolpyruvate ⇌ N-Acetylneuraminate + Phosphate in the cytosol. N-Acetylneuraminate pyruvate-lyase (EC 2.5.1.56), no gene assigned. Rhea 19273, 19274; KEGG R01804; MetaNetX MNXR95297.
- H2O + Two linked disacharide pentapeptide and tripeptide murein units (uncrosslinked, middle of chain) → D-Alanine + Two linked disacharide tetrapeptide and tripeptide murein units (uncrosslinked, middle of chain) in the periplasm. Murein D,D-carboxypeptidase (murein5p3p) (periplasm) (EC 3.4.16.4), encoded by WP_055969539.1. MetaNetX MNXR143209.
- H2O + Two linked disacharide tetrapeptide and tripeptide murein units (uncrosslinked, middle of chain) → D-Alanine + Two linked disacharide tripeptide murein units (uncrosslinked, middle of chain) in the periplasm. Murein L,D-carboxypeptidase (murein4p3p) (periplasm) (EC 3.4.17.13), no gene assigned. MetaNetX MNXR143240.
- 2 Undecaprenyl-diphospho-N-acetylmuramoyl-(N-acetylglucosamine)-L-ala-D-glu-meso-2,6-diaminopimeloyl-D-ala-D-ala [cytosol] → 2 H+ [cytosol] + Two linked disacharide pentapeptide murein units (uncrosslinked, middle of chain) [periplasm] + 2 Undecaprenyl diphosphate [cytosol]. Murein polymerizing transglycosylase, encoded by WP_023467323.1 or WP_035396680.1 or WP_055968672.1 or WP_235515951.1. MetaNetX MNXR143249.
- Two linked disacharide pentapeptide murein units (uncrosslinked, middle of chain) → D-Alanine + Two disacharide linked murein units, pentapeptide crosslinked tetrapeptide (A2pm->D-ala) (middle of chain) in the periplasm. Murein crosslinking transpeptidase 1A:(A2pm->D-ala) (periplasm), no gene assigned. MetaNetX MNXR101426.
- H2O + Two disacharide linked murein units, pentapeptide crosslinked tetrapeptide (A2pm->D-ala) (middle of chain) → D-Alanine + Two disacharide linked murein units, tetrapeptide corsslinked tetrapeptide (A2pm->D-ala) (middle of chain) in the periplasm. Murein D,D-carboxypeptidase (murein5px4p) (periplasm) (EC 3.4.16.4), encoded by WP_055969539.1. MetaNetX MNXR143206.
- Two linked disacharide pentapeptide murein units (uncrosslinked, middle of chain) → D-Alanyl-D-alanine + Two disacharide linked murein units, pentapeptide corsslinked tripeptide (A2pm->A2pm) (middle of chain) in the periplasm. Murein crosslinking transpeptidase 1B:(A2pm->A2pm) (periplasm), no gene assigned. MetaNetX MNXR143204.
- H2O + Two linked disacharide pentapeptide murein units (uncrosslinked, middle of chain) → D-Alanine + Two linked disacharide pentapeptide and tetrapeptide murein units (uncrosslinked, middle of chain) in the periplasm. Murein D,D-carboxypeptidase (murein5p5p) (periplasm) (EC 3.4.16.4), encoded by WP_055969539.1. MetaNetX MNXR101431.
- H2O + Two linked disacharide pentapeptide and tetrapeptide murein units (uncrosslinked, middle of chain) → D-Alanine + Two linked disacharide tetrapeptide murein units (uncrosslinked, middle of chain) in the periplasm. Murein D,D-carboxypeptidase (murein5p4p) (periplasm) (EC 3.4.16.4), encoded by WP_055969539.1. MetaNetX MNXR143208.
- H2O + Two linked disacharide tetrapeptide murein units (uncrosslinked, middle of chain) → D-Alanine + Two linked disacharide tetrapeptide and tripeptide murein units (uncrosslinked, middle of chain) in the periplasm. Murein L,D-carboxypeptidase (murein4p4p) (periplasm) (EC 3.4.17.13), no gene assigned. MetaNetX MNXR143238.
- Two linked disacharide pentapeptide murein units (uncrosslinked, middle of chain) [periplasm] + Undecaprenyl-diphospho-N-acetylmuramoyl-(N-acetylglucosamine)-L-ala-D-glu-meso-2,6-diaminopimeloyl-D-ala-D-ala [cytosol] → H+ [cytosol] + Three linked disacharide pentapeptide murein units (uncrosslinked, middle of chain) [periplasm] + Undecaprenyl diphosphate [cytosol]. Murein polymerizing transglycosylase 2 (three linked units), encoded by WP_035396680.1 or WP_055968672.1. MetaNetX MNXR143250.
- Three linked disacharide pentapeptide murein units (uncrosslinked, middle of chain) → 2 D-Alanine + Three disacharide linked murein units (pentapeptide crosslinked tetrapeptide (A2pm->D-ala) tetrapeptide corsslinked tetrapeptide (A2pm->D-ala)) (middle of chain) in the periplasm. Murein crosslinking transpeptidase 1A:(A2pm->D-ala) (periplasm), no gene assigned. MetaNetX MNXR143205.
- H2O + Three disacharide linked murein units (pentapeptide crosslinked tetrapeptide (A2pm->D-ala) tetrapeptide corsslinked tetrapeptide (A2pm->D-ala)) (middle of chain) → D-Alanine + Three disacharide linked murein units (tetrapeptide crosslinked tetrapeptide (A2pm->D-ala) & tetrapeptide corsslinked tetrapeptide (A2pm->D-ala)) (middle of chain) in the periplasm. Murein D,D-carboxypeptidase (murein5px4px4p) (periplasm) (EC 3.4.16.4), encoded by WP_055969539.1. MetaNetX MNXR143207.